A KEGG organism pathway
Organism: Vreelandella aquamarina Althf1 (Prokaryotes > Bacteria > other Gammaproteobacteria > Vreelandella) (part 2 of 2)
Projected from a reference pathway through KEGG orthologs, so not all of it need apply to this organism.

Reaction sequence 14 (genes listed for only part of it)
2) Isochorismate => 2-Succinyl-5-enolpyruvyl-6-hydroxy-3-cyclohexene-1-carboxylate. Isochorismate + 2-Oxoglutarate <=> 2-Succinyl-5-enolpyruvyl-6-hydroxy-3-cyclohexene-1-carboxylate + CO2 (R08165, EC 2.2.1.9). Catalysed by 2-succinyl-5-enolpyruvyl-6-hydroxy-3-cyclohexene-1-carboxylate synthase: HAALTHF_15380n.
3) 2-Succinyl-5-enolpyruvyl-6-hydroxy-3-cyclohexene-1-carboxylate => (1R,6R)-6-Hydroxy-2-succinylcyclohexa-2,4-diene-1-carboxylate. 2-Succinyl-5-enolpyruvyl-6-hydroxy-3-cyclohexene-1-carboxylate <=> (1R,6R)-6-Hydroxy-2-succinylcyclohexa-2,4-diene-1-carboxylate + Pyruvate (R08166, EC 4.2.99.20). Catalysed by 2-succinyl-6-hydroxy-2,4-cyclohexadiene-1-carboxylate synthase: HAALTHF_15410n.
4) (1R,6R)-6-Hydroxy-2-succinylcyclohexa-2,4-diene-1-carboxylate => 2-Succinylbenzoate. Reaction R04031. No gene is listed for this step.
5) 2-Succinylbenzoate => 2-Succinylbenzoyl-CoA. ATP + 2-Succinylbenzoate + CoA <=> AMP + Diphosphate + 2-Succinylbenzoyl-CoA (R04030, EC 6.2.1.26). Catalysed by o-succinylbenzoate---CoA ligase: HAALTHF_15570n.
6) 2-Succinylbenzoyl-CoA => 1,4-Dihydroxy-2-naphthoyl-CoA. 2-Succinylbenzoyl-CoA <=> 1,4-Dihydroxy-2-naphthoyl-CoA + H2O (R07263, EC 4.1.3.36). Catalysed by naphthoate synthase: HAALTHF_15520n.
7) 1,4-Dihydroxy-2-naphthoyl-CoA => 1,4-Dihydroxy-2-naphthoate. Reaction R07262. No gene is listed for this step.
8) 1,4-Dihydroxy-2-naphthoate + all-trans-Polyprenyl diphosphate => Demethylmenaquinol. all-trans-Polyprenyl diphosphate + 1,4-Dihydroxy-2-naphthoate <=> Demethylmenaquinol + Diphosphate + CO2 (R10757, EC 2.5.1.74). Catalysed by 1,4-dihydroxy-2-naphthoate polyprenyltransferase: HAALTHF_15310n.
9) Demethylmenaquinol => Menaquinol. Demethylmenaquinol + S-Adenosyl-L-methionine <=> Menaquinol + S-Adenosyl-L-homocysteine (R09736, EC 2.1.1.163). Catalysed by demethylmenaquinone methyltransferase / 2-methoxy-6-polyprenyl-1,4-benzoquinol methylase: ubiE.

Reaction sequence 15 (genes listed for only part of it)
1) Malonyl-[acyl-carrier protein] => Malonyl-[acp] methyl ester. S-Adenosyl-L-methionine + Malonyl-[acyl-carrier protein] <=> S-Adenosyl-L-homocysteine + Malonyl-[acp] methyl ester (R09543, EC 2.1.1.197). Catalysed by malonyl-CoA O-methyltransferase: HAALTHF_00460n.
2) Malonyl-[acp] methyl ester => 3-Ketoglutaryl-[acp] methyl ester. Malonyl-[acp] methyl ester + Malonyl-[acyl-carrier protein] <=> 3-Ketoglutaryl-[acp] methyl ester + CO2 + Acyl-carrier protein (R10115, EC 2.3.1.179, 2.3.1.41). Catalysed by 3-oxoacyl-[acyl-carrier-protein] synthase I: HAALTHF_06720n; 3-oxoacyl-[acyl-carrier-protein] synthase II: HAALTHF_33130n.
3) 3-Ketoglutaryl-[acp] methyl ester => 3-Hydroxyglutaryl-[acp] methyl ester. 3-Ketoglutaryl-[acp] methyl ester + NADPH + H+ <=> 3-Hydroxyglutaryl-[acp] methyl ester + NADP+ (R10116, EC 1.1.1.100). Catalysed by 3-oxoacyl-[acyl-carrier protein] reductase: fabG (HAALTHF_33090n).
4) 3-Hydroxyglutaryl-[acp] methyl ester => Enoylglutaryl-[acp] methyl ester. 3-Hydroxyglutaryl-[acp] methyl ester <=> Enoylglutaryl-[acp] methyl ester + H2O (R10117, EC 4.2.1.59). Catalysed by 3-hydroxyacyl-[acyl-carrier-protein] dehydratase: fabZ (HAALTHF_01310n).
5) Enoylglutaryl-[acp] methyl ester => Glutaryl-[acp] methyl ester. Reaction R10118. No gene is listed for this step.
6) Glutaryl-[acp] methyl ester => 3-Ketopimeloyl-[acp] methyl ester. Glutaryl-[acp] methyl ester + Malonyl-[acyl-carrier protein] <=> 3-Ketopimeloyl-[acp] methyl ester + CO2 + Acyl-carrier protein (R10119, EC 2.3.1.179, 2.3.1.41). Catalysed by 3-oxoacyl-[acyl-carrier-protein] synthase I: HAALTHF_06720n; 3-oxoacyl-[acyl-carrier-protein] synthase II: HAALTHF_33130n.
7) 3-Ketopimeloyl-[acp] methyl ester => 3-Hydroxypimeloyl-[acp] methyl ester. 3-Ketopimeloyl-[acp] methyl ester + NADPH + H+ <=> 3-Hydroxypimeloyl-[acp] methyl ester + NADP+ (R10120, EC 1.1.1.100). Catalysed by 3-oxoacyl-[acyl-carrier protein] reductase: fabG.
8) 3-Hydroxypimeloyl-[acp] methyl ester => Enoylpimeloyl-[acp] methyl ester. 3-Hydroxypimeloyl-[acp] methyl ester <=> Enoylpimeloyl-[acp] methyl ester + H2O (R10121, EC 4.2.1.59). Catalysed by 3-hydroxyacyl-[acyl-carrier-protein] dehydratase: fabZ.
9) Enoylpimeloyl-[acp] methyl ester => Pimeloyl-[acyl-carrier protein] methyl ester. Reaction R10122. No gene is listed for this step.
10) Pimeloyl-[acyl-carrier protein] methyl ester => Pimeloyl-[acyl-carrier protein]. Reaction R09725. No gene is listed for this step.

Reaction sequence 16 (genes listed for only part of it)
1) GTP => 2,5-Diamino-6-(5-phospho-D-ribosylamino)pyrimidin-4(3H)-one. Reaction R00425 (ribA, HAALTHF_28510n, HAALTHF_28500n), as in step 1 of reaction sequence 3.
2) 2,5-Diamino-6-(5-phospho-D-ribosylamino)pyrimidin-4(3H)-one => Dihydroneopterin phosphate. Reaction R11072. No gene is listed for this step.
3) Dihydroneopterin phosphate => 7,8-Dihydroneopterin. Reaction R04621. No gene is listed for this step.
4) 7,8-Dihydroneopterin => 6-(Hydroxymethyl)-7,8-dihydropterin. 7,8-Dihydroneopterin <=> Glycolaldehyde + 6-(Hydroxymethyl)-7,8-dihydropterin (R03504, EC 4.1.2.25). Catalysed by 7,8-dihydroneopterin aldolase/epimerase/oxygenase: folB (HAALTHF_22600n).
5) 6-(Hydroxymethyl)-7,8-dihydropterin => 6-Hydroxymethyl-7,8-dihydropterin diphosphate. ATP + 6-(Hydroxymethyl)-7,8-dihydropterin <=> AMP + 6-Hydroxymethyl-7,8-dihydropterin diphosphate (R03503, EC 2.7.6.3). Catalysed by 2-amino-4-hydroxy-6-hydroxymethyldihydropteridine diphosphokinase: folK-2 (HAALTHF_22590n).
6) From the product of step 4: 6-(Hydroxymethyl)-7,8-dihydropterin => Dihydropteroate. 6-(Hydroxymethyl)-7,8-dihydropterin + 4-Aminobenzoate <=> Dihydropteroate + H2O (R03066, EC 2.5.1.15). Catalysed by dihydropteroate synthase: HAALTHF_04020n, HAALTHF_04030n.
7) From the product of step 5: 6-Hydroxymethyl-7,8-dihydropterin diphosphate => Dihydropteroate. 6-Hydroxymethyl-7,8-dihydropterin diphosphate + 4-Aminobenzoate <=> Diphosphate + Dihydropteroate (R03067, EC 2.5.1.15). Catalysed by dihydropteroate synthase: HAALTHF_04020n, HAALTHF_04030n.
8) Dihydropteroate => Dihydrofolate. ATP + Dihydropteroate + L-Glutamate <=> ADP + Orthophosphate + Dihydrofolate (R02237, EC 6.3.2.12, 6.3.2.17). Catalysed by dihydrofolate synthase / folylpolyglutamate synthase: folC (HAALTHF_34510n).
9) Dihydrofolate <=> Tetrahydrofolate. Tetrahydrofolate + NAD+ <=> Dihydrofolate + NADH + H+ (R00936, EC 1.5.1.3). Catalysed by dihydrofolate reductase: HAALTHF_29100n. Alternatively: Tetrahydrofolate + NADP+ <=> Dihydrofolate + NADPH + H+ (R00939, EC 1.5.1.3). Catalysed by dihydrofolate reductase: HAALTHF_29100n.

Reaction sequence 17
1) L-Glutamine => Carbamoyl phosphate. 2 ATP + L-Glutamine + HCO3- + H2O <=> 2 ADP + Orthophosphate + L-Glutamate + Carbamoyl phosphate (R00575, EC 6.3.5.5). Catalysed by carbamoyl-phosphate synthase large subunit: HAALTHF_04080n, HAALTHF_04100n; carbamoyl-phosphate synthase small subunit: carA (HAALTHF_04110n).
2) Carbamoyl phosphate => N-Carbamoyl-L-aspartate. Carbamoyl phosphate + L-Aspartate <=> Orthophosphate + N-Carbamoyl-L-aspartate (R01397, EC 2.1.3.2). Catalysed by aspartate carbamoyltransferase catalytic subunit: HAALTHF_08600n.
3) N-Carbamoyl-L-aspartate => (S)-Dihydroorotate. (S)-Dihydroorotate + H2O <=> N-Carbamoyl-L-aspartate (R01993, EC 3.5.2.3). Catalysed by dihydroorotase: HAALTHF_38570n.
4) (S)-Dihydroorotate => Orotate. (S)-Dihydroorotate + Quinone <=> Orotate + Hydroquinone (R01868, EC 1.3.5.2). Catalysed by dihydroorotate dehydrogenase: HAALTHF_47160n, HAALTHF_47170n.
5) Orotate + 5-Phospho-alpha-D-ribose 1-diphosphate => Orotidine 5'-phosphate. Orotidine 5'-phosphate + Diphosphate <=> Orotate + 5-Phospho-alpha-D-ribose 1-diphosphate (R01870, EC 2.4.2.10). Catalysed by orotate phosphoribosyltransferase: pyrE (HAALTHF_10040n).
6) Orotidine 5'-phosphate => UMP. Orotidine 5'-phosphate <=> UMP + CO2 (R00965, EC 4.1.1.23). Catalysed by orotidine-5'-phosphate decarboxylase: pyrF (HAALTHF_45200n).

Reaction sequence 18 (genes listed for only part of it)
1) D-Erythrose 4-phosphate <=> 4-Phospho-D-erythronate. D-Erythrose 4-phosphate + NAD+ + H2O <=> 4-Phospho-D-erythronate + NADH + H+ (R01825, EC 1.2.1.72). Catalysed by D-erythrose 4-phosphate dehydrogenase: epd (HAALTHF_08460n).
2) 4-Phospho-D-erythronate <=> 2-Oxo-3-hydroxy-4-phosphobutanoate. 4-Phospho-D-erythronate + NAD+ <=> 2-Oxo-3-hydroxy-4-phosphobutanoate + NADH + H+ (R04210, EC 1.1.1.290). Catalysed by erythronate-4-phosphate dehydrogenase: pdxB (HAALTHF_47090n).
3) 2-Oxo-3-hydroxy-4-phosphobutanoate <=> O-Phospho-4-hydroxy-L-threonine. O-Phospho-4-hydroxy-L-threonine + 2-Oxoglutarate <=> 2-Oxo-3-hydroxy-4-phosphobutanoate + L-Glutamate (R05085, EC 2.6.1.52). Catalysed by phosphoserine aminotransferase: HAALTHF_39170n.
4) O-Phospho-4-hydroxy-L-threonine => 2-Amino-3-oxo-4-phosphonooxybutyrate. Reaction R05681. No gene is listed for this step.
5) 2-Amino-3-oxo-4-phosphonooxybutyrate => 3-Amino-2-oxopropyl phosphate. Reaction R07406. No gene is listed for this step.
6) 3-Amino-2-oxopropyl phosphate => Pyridoxine phosphate. 3-Amino-2-oxopropyl phosphate + 1-Deoxy-D-xylulose 5-phosphate <=> Pyridoxine phosphate + Orthophosphate + 2 H2O (R05838, EC 2.6.99.2). Catalysed by pyridoxine 5-phosphate synthase: pdxJ (HAALTHF_33670n).
7) Pyridoxine phosphate => Pyridoxal phosphate. Pyridoxine phosphate + Oxygen <=> Hydrogen peroxide + Pyridoxal phosphate (R00278, EC 1.4.3.5). Catalysed by pyridoxamine 5'-phosphate oxidase: pdxH (HAALTHF_37480n).

Reaction sequence 19 (genes listed for only part of it)
1) Sulfur-carrier protein => Adenylyl-[sulfur-carrier protein]. Reaction R07459. No gene is listed for this step.
2) Adenylyl-[sulfur-carrier protein] => Thiocarboxy-[sulfur-carrier protein]. Reaction R07461. No gene is listed for this step.
3) New starting compound: Glycine => Iminoglycine. Glycine + Oxygen <=> Iminoglycine + Hydrogen peroxide (R07463, EC 1.4.3.19). Catalysed by glycine oxidase: HAALTHF_17760n.
4) 1-Deoxy-D-xylulose 5-phosphate + Iminoglycine + Thiocarboxy-[sulfur-carrier protein] => 2-[(2R,5Z)-2-Carboxy-4-methylthiazol-5(2H)-ylidene]ethyl phosphate. 1-Deoxy-D-xylulose 5-phosphate + Iminoglycine + Thiocarboxy-[sulfur-carrier protein] <=> 2-[(2R,5Z)-2-Carboxy-4-methylthiazol-5(2H)-ylidene]ethyl phosphate + Sulfur-carrier protein + 2 H2O (R10247, EC 2.8.1.10). Catalysed by thiazole synthase: thiG (HAALTHF_11810n).
5) 2-[(2R,5Z)-2-Carboxy-4-methylthiazol-5(2H)-ylidene]ethyl phosphate => 2-(2-Carboxy-4-methylthiazol-5-yl)ethyl phosphate. Reaction R09977. No gene is listed for this step.
6) New starting compound: Aminoimidazole ribotide => 4-Amino-2-methyl-5-(phosphooxymethyl)pyrimidine. Aminoimidazole ribotide + S-Adenosyl-L-methionine <=> 4-Amino-2-methyl-5-(phosphooxymethyl)pyrimidine + 5'-Deoxyadenosine + L-Methionine + Formate + CO (R03472, EC 4.1.99.17). Catalysed by phosphomethylpyrimidine synthase: HAALTHF_49560n, HAALTHF_49570n, HAALTHF_49580n, HAALTHF_49650n.
7) 4-Amino-2-methyl-5-(phosphooxymethyl)pyrimidine => 4-Amino-5-hydroxymethyl-2-methylpyrimidine diphosphate. ATP + 4-Amino-2-methyl-5-(phosphooxymethyl)pyrimidine <=> ADP + 4-Amino-5-hydroxymethyl-2-methylpyrimidine diphosphate (R04509, EC 2.7.4.7). Catalysed by hydroxymethylpyrimidine/phosphomethylpyrimidine kinase: thiD (HAALTHF_09510n), HAALTHF_11550n, HAALTHF_11560n.
8) 4-Amino-5-hydroxymethyl-2-methylpyrimidine diphosphate + 2-(2-Carboxy-4-methylthiazol-5-yl)ethyl phosphate => Thiamin monophosphate. Reaction R10712. No gene is listed for this step.
9) Thiamin monophosphate => Thiamin diphosphate. ATP + Thiamin monophosphate <=> ADP + Thiamin diphosphate (R00617, EC 2.7.4.16). Catalysed by thiamine-monophosphate kinase: HAALTHF_28550n.

Reaction sequence 20 (genes listed for only part of it)
1) L-Valine <=> 3-Methyl-2-oxobutanoic acid. L-Valine + 2-Oxoglutarate <=> 3-Methyl-2-oxobutanoic acid + L-Glutamate (R01214, EC 2.6.1.42). Catalysed by branched-chain amino acid aminotransferase: HAALTHF_00900n.
2) 3-Methyl-2-oxobutanoic acid => 2-Dehydropantoate. 5,10-Methylenetetrahydrofolate + 3-Methyl-2-oxobutanoic acid + H2O <=> Tetrahydrofolate + 2-Dehydropantoate (R01226, EC 2.1.2.11). Catalysed by 3-methyl-2-oxobutanoate hydroxymethyltransferase: panB (HAALTHF_03830n).
3) 2-Dehydropantoate => (R)-Pantoate. Reaction R02472. No gene is listed for this step.
4) New starting compound: L-Aspartate => beta-Alanine. L-Aspartate <=> beta-Alanine + CO2 (R00489, EC 4.1.1.11). Catalysed by aspartate 1-decarboxylase: panD (HAALTHF_03860n).
5) (R)-Pantoate + beta-Alanine => Pantothenate. ATP + (R)-Pantoate + beta-Alanine <=> AMP + Diphosphate + Pantothenate (R02473, EC 6.3.2.1). Catalysed by pantoate--beta-alanine ligase: HAALTHF_03840n, HAALTHF_03850n.

Reaction sequence 21 (genes listed for only part of it)
1) Tetrahydrofolate => 5,10-Methylenetetrahydrofolate. 5,10-Methylenetetrahydrofolate + Glycine + H2O <=> Tetrahydrofolate + L-Serine (R00945, EC 2.1.2.1). Catalysed by glycine hydroxymethyltransferase: glyA (HAALTHF_27830n).
2) 5,10-Methylenetetrahydrofolate <=> 5,10-Methenyltetrahydrofolate. 5,10-Methylenetetrahydrofolate + NADP+ <=> 5,10-Methenyltetrahydrofolate + NADPH (R01220, EC 1.5.1.5). Catalysed by methylenetetrahydrofolate dehydrogenase (NADP+) / methenyltetrahydrofolate cyclohydrolase: folD1 (HAALTHF_38540n).
3) 5,10-Methenyltetrahydrofolate <=> 10-Formyltetrahydrofolate. 5,10-Methenyltetrahydrofolate + H2O <=> 10-Formyltetrahydrofolate + H+ (R01655, EC 3.5.4.9). Catalysed by methylenetetrahydrofolate dehydrogenase (NADP+) / methenyltetrahydrofolate cyclohydrolase: folD1.
4) 10-Formyltetrahydrofolate => Tetrahydrofolate. Reaction R00943. No gene is listed for this step.

Further reactions
  Uroporphyrinogen III => Precorrin 2. 2 S-Adenosyl-L-methionine + Uroporphyrinogen III <=> 2 S-Adenosyl-L-homocysteine + Precorrin 2 (R03194, EC 2.1.1.107). Catalysed by uroporphyrin-III C-methyltransferase: HAALTHF_34710n; uroporphyrin-III C-methyltransferase: HAALTHF_11260n.
  Cobyrinate => Cob(II)yrinate a,c diamide. Cobyrinate + 2 L-Glutamine + 2 ATP + 2 H2O <=> Cob(II)yrinate a,c diamide + 2 L-Glutamate + 2 ADP + 2 Orthophosphate (R05815, EC 6.3.5.11). Catalysed by cobyrinic acid a,c-diamide synthase: cobB (HAALTHF_42370n).
  Hydrogenobyrinate => Hydrogenobyrinate a,c diamide. Hydrogenobyrinate + 2 L-Glutamine + 2 ATP + 2 H2O <=> Hydrogenobyrinate a,c diamide + 2 Orthophosphate + 2 L-Glutamate + 2 ADP (R05224, EC 6.3.5.9). Catalysed by cobyrinic acid a,c-diamide synthase: cobB.
  Coproporphyrin III => Fe-coproporphyrin III. Fe-coproporphyrin III + 2 H+ <=> Coproporphyrin III + Fe2+ (R11329, EC 4.99.1.9). Catalysed by protoporphyrin/coproporphyrin ferrochelatase: HAALTHF_27350n.
  D-Glucose 1-phosphate => UDP-glucose. UTP + D-Glucose 1-phosphate <=> Diphosphate + UDP-glucose (R00289, EC 2.7.7.9). Catalysed by UTP--glucose-1-phosphate uridylyltransferase: HAALTHF_29710n.
  UDP-glucose => UDP-glucuronate. UDP-glucose + H2O + 2 NAD+ <=> UDP-glucuronate + 2 NADH + 2 H+ (R00286, EC 1.1.1.22). Catalysed by UDPglucose 6-dehydrogenase: HAALTHF_17050n, HAALTHF_38020n, HAALTHF_38030n.
  3-Aminopropanal => beta-Alanine. 3-Aminopropanal + NAD+ + H2O <=> beta-Alanine + NADH + H+ (R00904, EC 1.2.1.3). Catalysed by aldehyde dehydrogenase (NAD+): HAALTHF_10860n, HAALTHF_14970n, HAALTHF_15720n, HAALTHF_22210n, HAALTHF_40170n.
  8-Amino-7-(carboxyamino)nonanoate => Dethiobiotin. 8-Amino-7-(carboxyamino)nonanoate + ATP <=> Dethiobiotin + ADP + Orthophosphate (R12934, EC 6.3.3.3). Catalysed by dethiobiotin synthetase: bioD.
  Chorismate => 4-Amino-4-deoxychorismate. Chorismate + L-Glutamine <=> 4-Amino-4-deoxychorismate + L-Glutamate (R01716, EC 2.6.1.85). Catalysed by para-aminobenzoate synthetase component I: HAALTHF_45350n.
  4-Amino-4-deoxychorismate => 4-Aminobenzoate. 4-Amino-4-deoxychorismate <=> 4-Aminobenzoate + Pyruvate (R05553, EC 4.1.3.38). Catalysed by 4-amino-4-deoxychorismate lyase: HAALTHF_33140n.
  Phylloquinone => Phylloquinol. Phylloquinone + NADH + H+ <=> Phylloquinol + NAD+ (R03816, EC 1.6.5.2). Catalysed by NAD(P)H dehydrogenase (quinone): HAALTHF_26800n, HAALTHF_37520n, HAALTHF_37530n.
  Heme => Heme O. Heme + H2O + trans,trans-Farnesyl diphosphate <=> Heme O + Diphosphate (R07411, EC 2.5.1.141). Catalysed by heme o synthase: cyoE (HAALTHF_49730n).
  Heme O => Heme A. Heme O + H2O + 2 Acceptor <=> Heme A + 2 Reduced acceptor (R07412, EC 1.17.99.9). Catalysed by heme a synthase: HAALTHF_36010n.
  GTP => 7,8-Dihydroneopterin 3'-triphosphate. GTP + H2O <=> 7,8-Dihydroneopterin 3'-triphosphate + Formate (R00424, EC 3.5.4.16). Catalysed by GTP cyclohydrolase IA: folE1 (HAALTHF_39800n).
  Menaquinone => Menaquinol. Menaquinone + H+ + NADH <=> Menaquinol + NAD+ (R02964, EC 1.6.5.2). Catalysed by NAD(P)H dehydrogenase (quinone): HAALTHF_26800n, HAALTHF_37520n, HAALTHF_37530n.
  NAD+ => NADP+. ATP + NAD+ <=> ADP + NADP+ (R00104, EC 2.7.1.23). Catalysed by NAD+ kinase: nadK (HAALTHF_43610n).
  Dihydrofolate <=> Folate. Dihydrofolate + NAD+ <=> Folate + NADH + H+ (R02235, EC 1.5.1.3). Catalysed by dihydrofolate reductase: HAALTHF_29100n.
  Folate => Tetrahydrofolate. Tetrahydrofolate + 2 NAD+ <=> Folate + 2 NADH + 2 H+ (R00937, EC 1.5.1.3). Catalysed by dihydrofolate reductase: HAALTHF_29100n.
  Tetrahydrofolate <=> THF-L-glutamate. ATP + Tetrahydrofolate + L-Glutamate <=> ADP + Orthophosphate + THF-L-glutamate (R00942, EC 6.3.2.17). Catalysed by dihydrofolate synthase / folylpolyglutamate synthase: folC.
  Folate => Tetrahydrofolate. Tetrahydrofolate + 2 NADP+ <=> Folate + 2 NADPH + 2 H+ (R00940, EC 1.5.1.3). Catalysed by dihydrofolate reductase: HAALTHF_29100n.
  Dihydrofolate <=> Folate. Dihydrofolate + NADP+ <=> Folate + NADPH + H+ (R02236, EC 1.5.1.3). Catalysed by dihydrofolate reductase: HAALTHF_29100n.
  Thiamine => 5-(2-Hydroxyethyl)-4-methylthiazole + 4-Amino-5-hydroxymethyl-2-methylpyrimidine. Thiamine + H2O <=> 4-Amino-5-hydroxymethyl-2-methylpyrimidine + 5-(2-Hydroxyethyl)-4-methylthiazole + H+ (R02133, EC 3.5.99.2). Catalysed by thiaminase (transcriptional activator TenA): HAALTHF_49550n.
  4-Amino-5-hydroxymethyl-2-methylpyrimidine => 4-Amino-2-methyl-5-(phosphooxymethyl)pyrimidine. ATP + 4-Amino-5-hydroxymethyl-2-methylpyrimidine <=> ADP + 4-Amino-2-methyl-5-(phosphooxymethyl)pyrimidine (R03471, EC 2.7.1.49). Catalysed by hydroxymethylpyrimidine/phosphomethylpyrimidine kinase: thiD, HAALTHF_11550n, HAALTHF_11560n.
  5-(2-Hydroxyethyl)-4-methylthiazole => 4-Methyl-5-(2-phosphooxyethyl)thiazole. ATP + 5-(2-Hydroxyethyl)-4-methylthiazole <=> ADP + 4-Methyl-5-(2-phosphooxyethyl)thiazole (R04448, EC 2.7.1.50). Catalysed by hydroxyethylthiazole kinase: thiE (HAALTHF_05940n).
  Enzyme N6-(dihydrolipoyl)lysine <=> Enzyme N6-(lipoyl)lysine. Enzyme N6-(dihydrolipoyl)lysine + NAD+ <=> Enzyme N6-(lipoyl)lysine + NADH + H+ (R07618, EC 1.8.1.4). Catalysed by dihydrolipoyl dehydrogenase: lpdG (HAALTHF_47960n).
  L-Methionine => S-Adenosyl-L-methionine. Orthophosphate + Diphosphate + S-Adenosyl-L-methionine <=> ATP + L-Methionine + H2O (R00177, EC 2.5.1.6). Catalysed by S-adenosylmethionine synthetase: HAALTHF_08410n.
  Cob(I)alamin => Cobamide coenzyme. ATP + Cob(I)alamin <=> Triphosphate + Cobamide coenzyme (R01492, EC 2.5.1.17). Catalysed by cob(I)alamin adenosyltransferase: HAALTHF_31090n, HAALTHF_31100n, cobO.
  L-Cysteine => [Enzyme]-S-sulfanylcysteine. [Enzyme]-cysteine + L-Cysteine <=> [Enzyme]-S-sulfanylcysteine + L-Alanine (R07460, EC 2.8.1.7). Catalysed by cysteine desulfurase: iscS (HAALTHF_54980n).
  7,8-Dihydrobiopterin => Tetrahydrobiopterin. Tetrahydrobiopterin + NADP+ <=> 7,8-Dihydrobiopterin + NADPH + H+ (R11765, EC 1.5.1.3). Catalysed by dihydrofolate reductase: HAALTHF_29100n.
  THF-polyglutamate <=> THF-polyglutamate. ATP + THF-polyglutamate(n) + L-Glutamate <=> ADP + Orthophosphate + THF-polyglutamate(n+1) (R04241, EC 6.3.2.17). Catalysed by dihydrofolate synthase / folylpolyglutamate synthase: folC.

Other genes on the map
  HAALTHF_02780n: hypothetical protein [K24843]

The pathway described above: Biosynthesis of cofactors - Vreelandella aquamarina Althf1
KEGG pathway haxi01240

Modules complete in this genome
  Riboflavin biosynthesis, plants and bacteria, GTP => riboflavin/FMN/FAD (M00125)
  Adenine ribonucleotide biosynthesis, IMP => ADP,ATP (M00049)
  Pyrimidine ribonucleotide biosynthesis, UMP => UDP/UTP,CDP/CTP (M00052)
  NAD biosynthesis, aspartate => quinolinate => NAD (M00115)
  Glutathione biosynthesis, glutamate => glutathione (M00118)
  Coenzyme A biosynthesis, pantothenate => CoA (M00120)
  Heme biosynthesis, plants and bacteria, glutamate => heme (M00121)
  Cobalamin biosynthesis, cobyrinate a,c-diamide => cobalamin (M00122)
  Biotin biosynthesis, pimeloyl-ACP/CoA => biotin (M00123)
  Lipoic acid biosynthesis, plants and bacteria, octanoyl-ACP => dihydrolipoyl-E2/H (M00881)
  Molybdenum cofactor biosynthesis, GTP => molybdenum cofactor (M00880)
